One subsystem of Lahtvee2016 - Automatically generated model for S. cerevisiae - osmo400_1 (BioModels MODEL1511100012), a genome-scale metabolic model of Saccharomyces cerevisiae: 4 reactions.

1. inositol-1,4,5-triphosphate 6-kinase, nucleus
   ATP + 1D-myo-inositol 1,4,5-trisphosphate <-> ADP + 1D-myo-inositol 1,4,5,6-tetrakisphosphate  (cytosol)

2. inositol-1,4,5,6- tetrakisphosphate 3-kinase, nucleus
   ATP + 1D-myo-inositol 1,4,5,6-tetrakisphosphate <-> ADP + 1D-myo-inositol 1,3,4,5,6-pentakisphosphate  (cytosol)

3. inositol-1,3,4,5-triphosphate 6-kinase, nucleus
   ATP + 1D-myo-inositol 1,3,4,5-tetrakisphosphate <-> ADP + 1D-myo-inositol 1,3,4,5,6-pentakisphosphate  (cytosol)

4. inositol-1,4,5-trisphosphate 3-kinase, nucleus
   ATP + 1D-myo-inositol 1,4,5-trisphosphate <-> ADP + 1D-myo-inositol 1,3,4,5-tetrakisphosphate  (cytosol)

Subsystem: Phospholipid Biosynthesis